One subsystem of Path2Models BMID000000141302, a genome-scale metabolic model of Corynebacterium variabile (strain DSM 44702 / JCM 12073 / NCIMB 30131): 20 reactions and 17 genes.
The model assigns no subsystems; reactions are grouped by the KEGG pathway of their KEGG reaction, so a group may be only a fragment of its pathway. Arrows are two-way because the pipeline did not curate directions.

1. butanoyl-CoA:acetyl-CoA C-butanoyltransferase, EC 2.3.1.155, 2.3.1.16, 2.3.1.9
   CoA + 3-oxohexanoyl-CoA <-> acetyl-CoA(4-) + butanoyl-CoA  (intracellular)
   Genes: CVAR_0288 or CVAR_0893 or CVAR_0954 or CVAR_1234 or CVAR_2084 or CVAR_2937

2. (S)-hydroxyhexanoyl-CoA:NAD+ oxidoreductase, EC 1.1.1.211, 1.1.1.35
   H(+) + NADH(2-) + 3-oxohexanoyl-CoA <-> (S)-3-hydroxyhexanoyl-CoA + NAD(+)  (intracellular)
   Genes: CVAR_0287

3. (S)-Hydroxyhexanoyl-CoA hydro-lyase, EC 4.2.1.-, 4.2.1.17, 4.2.1.74
   H2O + trans-hex-2-enoyl-CoA <-> (S)-3-hydroxyhexanoyl-CoA  (intracellular)
   Genes: CVAR_0287 or CVAR_0642 or CVAR_3049

4. (S)-hydroxyoctanoyl-CoA:NAD+ oxidoreductase, EC 1.1.1.211, 1.1.1.35
   H(+) + NADH(2-) + 3-oxooctanoyl-CoA <-> (S)-3-hydroxyoctanoyl-CoA + NAD(+)  (intracellular)
   Genes: CVAR_0287

5. (S)-Hydroxyoctanoyl-CoA hydro-lyase, EC 4.2.1.17, 4.2.1.74
   H2O + trans-oct-2-enoyl-CoA <-> (S)-3-hydroxyoctanoyl-CoA  (intracellular)
   Genes: CVAR_0287 or CVAR_0642 or CVAR_3049

6. (S)-hydroxydecanoyl-CoA:NAD+ oxidoreductase, EC 1.1.1.211, 1.1.1.35
   H(+) + NADH(2-) + 3-oxodecanoyl-CoA <-> (S)-3-hydroxydecanoyl-CoA + NAD(+)  (intracellular)
   Genes: CVAR_0287

7. (S)-Hydroxydecanoyl-CoA hydro-lyase, EC 4.2.1.17, 4.2.1.74
   H2O + trans-dec-2-enoyl-CoA <-> (S)-3-hydroxydecanoyl-CoA  (intracellular)
   Genes: CVAR_0287 or CVAR_0642 or CVAR_3049 or MetaCyc_GHOU_617_MONOMER or MetaCyc_GHOU_2007_MONOMER or MetaCyc_GHOU_2623_MONOMER

8. (S)-3-hydroxydodecanoyl-CoA:NAD+ oxidoreductase, EC 1.1.1.211, 1.1.1.35
   H(+) + NADH(2-) + 3-oxolauroyl-CoA <-> (S)-3-hydroxylauroyl-CoA + NAD(+)  (intracellular)
   Genes: CVAR_0287

9. (S)-3-Hydroxydodecanoyl-CoA hydro-lyase, EC 4.2.1.17, 4.2.1.74
   H2O + trans-dodec-2-enoyl-CoA(4-) <-> (S)-3-hydroxylauroyl-CoA  (intracellular)
   Genes: CVAR_0287 or CVAR_0642 or CVAR_3049

10. (S)-3-Hydroxytetradecanoyl-CoA:NAD+ oxidoreductase, EC 1.1.1.211, 1.1.1.35
   H(+) + NADH(2-) + 3-oxotetradecanoyl-CoA <-> (S)-3-hydroxytetradecanoyl-CoA + NAD(+)  (intracellular)
   Genes: CVAR_0287

11. (S)-3-Hydroxytetradecanoyl-CoA hydro-lyase, EC 4.2.1.17, 4.2.1.74
   H2O + trans-tetradec-2-enoyl-CoA <-> (S)-3-hydroxytetradecanoyl-CoA  (intracellular)
   Genes: CVAR_0287 or CVAR_0642 or CVAR_3049

12. (S)-3-Hydroxyhexadecanoyl-CoA:NAD+ oxidoreductase, EC 1.1.1.211, 1.1.1.35
   H(+) + NADH(2-) + 3-oxopalmitoyl-CoA(4-) <-> NAD(+) + (S)-3-hydroxypalmitoyl-CoA  (intracellular)
   Genes: CVAR_0287

13. (S)-3-Hydroxyhexadecanoyl-CoA hydro-lyase, EC 4.2.1.17, 4.2.1.74
   H2O + (E)-hexadec-2-enoyl-CoA <-> (S)-3-hydroxypalmitoyl-CoA  (intracellular)
   Genes: CVAR_0287 or CVAR_0642 or CVAR_3049

14. hexadecanoyl-CoA:NADP+ trans-2-oxidoreductase, EC 1.3.1.38, 1.3.1.8
   H(+) + (E)-hexadec-2-enoyl-CoA + NADPH <-> NADP(+) + palmitoyl-CoA  (intracellular)
   Genes: CVAR_2774

15. trans-Tetradec-2-enoyl-CoA reductase, EC 1.3.1.38, 1.3.1.8
   H(+) + NADPH + trans-tetradec-2-enoyl-CoA <-> myristoyl-CoA(4-) + NADP(+)  (intracellular)
   Genes: CVAR_2774

16. trans-Dodec-2-enoyl-CoA reductase, EC 1.3.1.38, 1.3.1.8
   H(+) + NADPH + trans-dodec-2-enoyl-CoA(4-) <-> lauroyl-CoA(4-) + NADP(+)  (intracellular)
   Genes: CVAR_2774

17. trans-Dec-2-enoyl-CoA reductase, EC 1.3.1.38, 1.3.1.8
   H(+) + trans-dec-2-enoyl-CoA + NADPH <-> decanoyl-CoA + NADP(+)  (intracellular)
   Genes: CVAR_2774

18. trans-Oct-2-enoyl-CoA reductase, EC 1.3.1.38, 1.3.1.8
   H(+) + NADPH + trans-oct-2-enoyl-CoA <-> octanoyl-CoA(4-) + NADP(+)  (intracellular)
   Genes: CVAR_2774

19. trans-Hex-2-enoyl-CoA reductase, EC 1.3.1.38, 1.3.1.8
   H(+) + NADPH + trans-hex-2-enoyl-CoA <-> NADP(+) + hexanoyl-CoA  (intracellular)
   Genes: CVAR_2774

20. Palmitoyl-CoA hydrolase, EC 3.1.2.2, 3.1.2.22
   H2O + palmitoyl-CoA <-> H(+) + palmitate + CoA  (intracellular)
   Genes: CVAR_1552 or CVAR_0227 or CVAR_1053 or CVAR_2036

Genes: CVAR_0288, CVAR_0893, CVAR_0954, CVAR_1234, CVAR_2084, CVAR_2937, CVAR_0287, CVAR_0642, CVAR_3049, MetaCyc_GHOU_617_MONOMER, MetaCyc_GHOU_2007_MONOMER, MetaCyc_GHOU_2623_MONOMER, CVAR_1552, CVAR_0227, CVAR_1053, CVAR_2036, CVAR_2774

Subsystem: Fatty acid elongation